Metabolic pathways - Rhizobium bangladeshense (part 7 of 9)
KEGG pathway rban01100
Organism: Rhizobium bangladeshense (Prokaryotes > Bacteria > Alphaproteobacteria > Rhizobium)
The steps and any description are KEGG's general ones. This genome's genes are matched to them by orthology.
Only part of this genome's gene assignments is listed here.

## Further reactions
- Phenylpyruvate <=> 2-Hydroxyphenylacetate. Phenylpyruvate + Oxygen <=> 2-Hydroxyphenylacetate + CO2 (R01372, EC 1.13.11.27). Catalysed by 4-hydroxyphenylpyruvate dioxygenase: hppD.
- D-Phenylalanine <=> Phenylpyruvate. D-Phenylalanine + 2-Oxoglutarate <=> Phenylpyruvate + D-Glutamate (R01582, EC 2.6.1.21). Catalysed by D-alanine transaminase: J2J98_10100.
- 2-Phenylacetamide <=> Phenylacetic acid. 2-Phenylacetamide + H2O <=> Phenylacetic acid + Ammonia (R02540, EC 3.5.1.4). Catalysed by amidase: J2J98_29885, J2J98_30065.
- 3-Fumarylpyruvate <=> Fumarate + Pyruvate. 3-Fumarylpyruvate + H2O <=> Fumarate + Pyruvate (R01085, EC 3.7.1.20). Catalysed by fumarylpyruvate hydrolase: J2J98_13605.
- L-Phenylalanine <=> N-Acetyl-L-phenylalanine. Acetyl-CoA + L-Phenylalanine <=> CoA + N-Acetyl-L-phenylalanine (R00693, EC 2.3.1.53). Catalysed by L-phenylalanine/L-methionine N-acetyltransferase: J2J98_14290.
- L-Phenylalanine <=> 2-Phenylacetamide. L-Phenylalanine + Oxygen <=> 2-Phenylacetamide + CO2 (R00698, EC 1.11.1.21). Catalysed by catalase-peroxidase: katG (J2J98_22200).
- L-Phenylalanine <=> L-Tyrosine. Tetrahydrobiopterin + L-Phenylalanine + Oxygen <=> Dihydrobiopterin + L-Tyrosine + H2O (R01795, EC 1.14.16.1). Catalysed by phenylalanine-4-hydroxylase: J2J98_08695.
- Mandelonitrile <=> Prunasin. Prunasin + H2O <=> Mandelonitrile + D-Glucose (R02558, EC 3.2.1.21). Catalysed by beta-glucosidase: J2J98_22675; beta-glucosidase: J2J98_18535.
- Prunasin <=> Amygdalin. Prunasin + D-Glucose <=> Amygdalin + H2O (R02985, EC 3.2.1.21). Catalysed by beta-glucosidase: J2J98_22675; beta-glucosidase: J2J98_18535.
- Isoquercitrin <=> Rutin. Rutin + H2O <=> Isoquercitrin + beta-L-Rhamnose (R13063, EC 3.2.1.40). Catalysed by alpha-L-rhamnosidase: J2J98_27980.
- Quercetin <=> Isoquercitrin. Isoquercitrin + H2O <=> Quercetin + beta-D-Glucose (R13065, EC 3.2.1.21). Catalysed by beta-glucosidase: J2J98_22675; beta-glucosidase: J2J98_18535.
- 4-Coumaryl alcohol <=> p-Hydroxyphenyl lignin (R04007, EC 1.11.1.21). Catalysed by catalase-peroxidase: katG.
- Coniferyl alcohol <=> Guaiacyl lignin (R02596, EC 1.11.1.21). Catalysed by catalase-peroxidase: katG.
- Sinapyl alcohol <=> Syringyl lignin (R03919, EC 1.11.1.21). Catalysed by catalase-peroxidase: katG.
- Itaconate <=> Itaconyl-CoA. ATP + Itaconate + CoA <=> ADP + Orthophosphate + Itaconyl-CoA (R02404, EC 6.2.1.5). Catalysed by succinyl-CoA synthetase alpha subunit: sucD; succinyl-CoA synthetase beta subunit: sucC.
- Glycerone phosphate <=> Methylglyoxal. Glycerone phosphate <=> Methylglyoxal + Orthophosphate (R01016, EC 4.2.3.3). Catalysed by methylglyoxal synthase: J2J98_00880.
- 2-Deoxy-5-keto-D-gluconic acid 6-phosphate <=> 2-Deoxy-5-keto-D-gluconic acid. 2-Deoxy-5-keto-D-gluconic acid + ATP <=> 2-Deoxy-5-keto-D-gluconic acid 6-phosphate + ADP (R05661, EC 2.7.1.92). Catalysed by 5-dehydro-2-deoxygluconokinase: iolC (J2J98_06715).
- D-Fructose 6-phosphate <=> D-Fructose 1,6-bisphosphate. Diphosphate + D-Fructose 6-phosphate <=> Orthophosphate + D-Fructose 1,6-bisphosphate (R00764, EC 2.7.1.90). Catalysed by diphosphate-dependent phosphofructokinase: J2J98_14435.
- D-Ribulose 5-phosphate <=> D-Ribulose. ATP + D-Ribulose <=> ADP + D-Ribulose 5-phosphate (R01526, EC 2.7.1.47). Catalysed by D-ribulokinase: J2J98_13830, J2J98_18720.
- D-Ribulose <=> Ribitol. Ribitol + NAD+ <=> D-Ribulose + NADH + H+ (R01895, EC 1.1.1.56). Catalysed by ribitol 2-dehydrogenase: J2J98_05925, J2J98_29105.
- GTP <=> GMP. GTP + H2O <=> GMP + Diphosphate (R00426, EC 3.6.1.9). Catalysed by nucleoside triphosphate diphosphatase: mazG.
- GTP <=> Guanosine 3'-diphosphate 5'-triphosphate. ATP + GTP <=> AMP + Guanosine 3'-diphosphate 5'-triphosphate (R00429, EC 2.7.6.5). Catalysed by GTP diphosphokinase / guanosine-3',5'-bis(diphosphate) 3'-diphosphatase: J2J98_06925.
- Guanosine 3'-diphosphate 5'-triphosphate <=> Guanosine 3',5'-bis(diphosphate). Guanosine 3'-diphosphate 5'-triphosphate + H2O <=> Guanosine 3',5'-bis(diphosphate) + Orthophosphate (R03409, EC 3.6.1.11, 3.6.1.40). Catalysed by exopolyphosphatase / guanosine-5'-triphosphate,3'-diphosphate pyrophosphatase: J2J98_03855, ppx (J2J98_07440).
- Guanosine 3',5'-bis(diphosphate) <=> GDP. Guanosine 3',5'-bis(diphosphate) + H2O <=> GDP + Diphosphate (R00336, EC 3.1.7.2). Catalysed by GTP diphosphokinase / guanosine-3',5'-bis(diphosphate) 3'-diphosphatase: J2J98_06925.
- GDP <=> GTP. GTP + Pyruvate <=> GDP + Phosphoenolpyruvate (R00430, EC 2.7.1.40). Catalysed by pyruvate kinase: pyk.
- GTP <=> 3',5'-Cyclic GMP. GTP <=> 3',5'-Cyclic GMP + Diphosphate (R00434, EC 4.6.1.1). Catalysed by adenylate cyclase: J2J98_05200, J2J98_05230, J2J98_07450, J2J98_08780, J2J98_10705, J2J98_10885, J2J98_12500, J2J98_12580, J2J98_12840, J2J98_13525, J2J98_13570, J2J98_14185, J2J98_18245, J2J98_18340, J2J98_18345, J2J98_18845, J2J98_18950, J2J98_21250, J2J98_24190, J2J98_24245, J2J98_28305, J2J98_29710.
- Guanine <=> GMP. GMP + Diphosphate <=> Guanine + 5-Phospho-alpha-D-ribose 1-diphosphate (R01229, EC 2.4.2.22, 2.4.2.8). Catalysed by hypoxanthine phosphoribosyltransferase: hpt (J2J98_19315); xanthine phosphoribosyltransferase: gpt (J2J98_08915).
- Xanthine <=> Xanthosine 5'-phosphate. Xanthosine 5'-phosphate + Diphosphate <=> Xanthine + 5-Phospho-alpha-D-ribose 1-diphosphate (R02142, EC 2.4.2.22, 2.4.2.8). Catalysed by hypoxanthine phosphoribosyltransferase: hpt; xanthine phosphoribosyltransferase: gpt.
- Xanthosine 5'-phosphate <=> Xanthosine. Xanthosine 5'-phosphate + H2O <=> Xanthosine + Orthophosphate (R02719, EC 3.1.3.5). Catalysed by 5'/3'-nucleotidase: surE; 5'-nucleotidase / UDP-sugar diphosphatase: J2J98_18085.
- Xanthosine <=> Xanthine. Xanthosine + Orthophosphate <=> Xanthine + alpha-D-Ribose 1-phosphate (R02297, EC 2.4.2.1). Catalysed by purine-nucleoside phosphorylase: J2J98_00975.
- dGTP <=> dGMP. dGTP + H2O <=> dGMP + Diphosphate (R01855, EC 3.6.1.-). Catalysed by XTP/dITP diphosphohydrolase: rdgB (J2J98_01780).
- dGTP <=> Deoxyguanosine. dGTP + H2O <=> Deoxyguanosine + Triphosphate (R01856, EC 3.1.5.1). Catalysed by dGTPase: J2J98_09200.
- Deoxyguanosine <=> dGMP. dGMP + H2O <=> Deoxyguanosine + Orthophosphate (R01968, EC 3.1.3.5, 3.1.3.89). Catalysed by 5'/3'-nucleotidase: surE; 5'-nucleotidase: J2J98_07015; 5'-nucleotidase / UDP-sugar diphosphatase: J2J98_18085.
- Deoxyguanosine <=> Guanine. Deoxyguanosine + Orthophosphate <=> Guanine + 2-Deoxy-D-ribose 1-phosphate (R01969, EC 2.4.2.1). Catalysed by purine-nucleoside phosphorylase: J2J98_00975.
- Dihydrofolate <=> Folate. Dihydrofolate + NAD+ <=> Folate + NADH + H+ (R02235, EC 1.5.1.3). Catalysed by dihydrofolate reductase: J2J98_14100.
- Folate <=> Tetrahydrofolate. Tetrahydrofolate + 2 NAD+ <=> Folate + 2 NADH + 2 H+ (R00937, EC 1.5.1.3). Catalysed by dihydrofolate reductase: J2J98_14100.
- Tetrahydrofolate <=> 10-Formyltetrahydrofolate. 10-Formyltetrahydrofolate + H2O <=> Formate + Tetrahydrofolate (R00944, EC 3.5.1.10). Catalysed by formyltetrahydrofolate deformylase: purU (J2J98_01135), purU (J2J98_25875).
- Folinic acid <=> 5,10-Methenyltetrahydrofolate. ATP + Folinic acid + H+ <=> ADP + Orthophosphate + 5,10-Methenyltetrahydrofolate (R02301, EC 6.3.3.2). Catalysed by 5-formyltetrahydrofolate cyclo-ligase: J2J98_17610.
- Tetrahydrofolate <=> 10-Formyltetrahydrofolate. L-Methionyl-tRNA + 10-Formyltetrahydrofolate <=> Tetrahydrofolate + N-Formylmethionyl-tRNA (R03940, EC 2.1.2.9). Catalysed by methionyl-tRNA formyltransferase: J2J98_02050.
- Tetrahydrofolate <=> 5,10-Methenyltetrahydrofolate. 5'-Phosphoribosylglycinamide + 5,10-Methenyltetrahydrofolate + H2O <=> 5'-Phosphoribosyl-N-formylglycinamide + Tetrahydrofolate (R04326, EC 2.1.2.2). Catalysed by phosphoribosylglycinamide formyltransferase 1: J2J98_07415.
- Folate <=> Tetrahydrofolate. Tetrahydrofolate + 2 NADP+ <=> Folate + 2 NADPH + 2 H+ (R00940, EC 1.5.1.3). Catalysed by dihydrofolate reductase: J2J98_14100.
- Dihydrofolate <=> Folate. Dihydrofolate + NADP+ <=> Folate + NADPH + H+ (R02236, EC 1.5.1.3). Catalysed by dihydrofolate reductase: J2J98_14100.
- L-Methionine <=> Methanethiol. O-Acetyl-L-homoserine + Methanethiol <=> L-Methionine + Acetate (R00651, EC 2.5.1.49). Catalysed by O-acetylhomoserine (thiol)-lyase: J2J98_07840, J2J98_27370.
- Thiosulfate <=> Sulfite. Thiosulfate + Cyanide ion <=> Sulfite + Thiocyanate (R01931, EC 2.8.1.1). Catalysed by thiosulfate/3-mercaptopyruvate sulfurtransferase: sseA.
- AMP <=> Adenine. AMP + H2O <=> Adenine + D-Ribose 5-phosphate (R00182, EC 3.2.2.4). Catalysed by AMP nucleosidase: J2J98_06640.
- Adenosine <=> Adenine. Adenosine + Orthophosphate <=> Adenine + alpha-D-Ribose 1-phosphate (R01561, EC 2.4.2.1). Catalysed by purine-nucleoside phosphorylase: J2J98_00975; purine-nucleoside/S-methyl-5'-thioadenosine phosphorylase / adenosine deaminase: pgeF.
- AMP <=> Adenine. AMP + Diphosphate <=> Adenine + 5-Phospho-alpha-D-ribose 1-diphosphate (R00190, EC 2.4.2.7). Catalysed by adenine phosphoribosyltransferase: J2J98_15305.
- ATP <=> AMP. ATP + H2O <=> AMP + Diphosphate (R00087, EC 3.6.1.9). Catalysed by nucleoside triphosphate diphosphatase: mazG.
- ATP <=> 3',5'-Cyclic AMP. ATP <=> 3',5'-Cyclic AMP + Diphosphate (R00089, EC 4.6.1.1). Catalysed by adenylate cyclase: J2J98_05200, J2J98_05230, J2J98_07450, J2J98_08780, J2J98_10705, J2J98_10885, J2J98_12500, J2J98_12580, J2J98_12840, J2J98_13525, J2J98_13570, J2J98_14185, J2J98_18245, J2J98_18340, J2J98_18345, J2J98_18845, J2J98_18950, J2J98_21250, J2J98_24190, J2J98_24245, J2J98_28305, J2J98_29710.
- dATP <=> dADP. dATP + Pyruvate <=> dADP + Phosphoenolpyruvate (R01138, EC 2.7.1.40). Catalysed by pyruvate kinase: pyk.
- dADP <=> dAMP. ATP + dAMP <=> ADP + dADP (R01547, EC 2.7.4.3). Catalysed by adenylate kinase: J2J98_08450.
- dAMP <=> Deoxyadenosine. dAMP + H2O <=> Deoxyadenosine + Orthophosphate (R02088, EC 3.1.3.5, 3.1.3.89). Catalysed by 5'/3'-nucleotidase: surE; 5'-nucleotidase: J2J98_07015; 5'-nucleotidase / UDP-sugar diphosphatase: J2J98_18085.
- Deoxyadenosine <=> Deoxyinosine. Deoxyadenosine + H2O <=> Deoxyinosine + Ammonia (R02556, EC 3.5.4.4). Catalysed by adenosine deaminase: J2J98_01000.
- Deoxyadenosine <=> Adenine. Deoxyadenosine + Orthophosphate <=> Adenine + 2-Deoxy-D-ribose 1-phosphate (R02557, EC 2.4.2.1). Catalysed by purine-nucleoside phosphorylase: J2J98_00975.
- Dimethyl sulfone <=> Methanesulfonic acid. Dimethyl sulfone + 2 Reduced FMN + 2 Oxygen <=> Methanesulfonic acid + Formaldehyde + 2 FMN + 2 H2O (R10203, EC 1.14.14.35). Catalysed by dimethylsulfone monooxygenase: sfnG (J2J98_26820).
- Methanesulfonic acid <=> Sulfite. Methanesulfonic acid + Reduced FMN + Oxygen <=> FMN + Sulfite + H2O + Formaldehyde (R10206, EC 1.14.14.34, 1.14.14.5). Catalysed by FMN reductase: msuE (J2J98_26825), msuE (J2J98_27785); alkanesulfonate monooxygenase: ssuD (J2J98_12190).
- L-Methionine <=> Methanethiol. L-Methionine + H2O <=> Methanethiol + Ammonia + 2-Oxobutanoate (R00654, EC 4.4.1.11). Catalysed by methionine-gamma-lyase: J2J98_22145.
- Cob(I)yrinate a,c diamide <=> Adenosyl cobyrinate a,c diamide. Cob(I)yrinate a,c diamide + ATP <=> Adenosyl cobyrinate a,c diamide + Triphosphate (R05220, EC 2.5.1.17). Catalysed by cob(I)alamin adenosyltransferase: J2J98_19260; cob(I)alamin adenosyltransferase: cobO.
- 1-(5'-Phosphoribosyl)-5-amino-4-imidazolecarboxamide <=> 5-Amino-4-imidazolecarboxyamide. 1-(5'-Phosphoribosyl)-5-amino-4-imidazolecarboxamide + Diphosphate <=> 5-Amino-4-imidazolecarboxyamide + 5-Phospho-alpha-D-ribose 1-diphosphate (R04378, EC 2.4.2.7). Catalysed by adenine phosphoribosyltransferase: J2J98_15305.
- Hypoxanthine <=> Adenine. Adenine + H2O <=> Hypoxanthine + Ammonia (R01244, EC 3.5.4.2). Catalysed by adenine deaminase: ade (J2J98_15580), J2J98_17330.
- Hypoxanthine <=> Deoxyinosine. Deoxyinosine + Orthophosphate <=> Hypoxanthine + 2-Deoxy-D-ribose 1-phosphate (R02748, EC 2.4.2.1). Catalysed by purine-nucleoside phosphorylase: J2J98_00975.
- IMP <=> Hypoxanthine. IMP + Diphosphate <=> Hypoxanthine + 5-Phospho-alpha-D-ribose 1-diphosphate (R01132, EC 2.4.2.8). Catalysed by hypoxanthine phosphoribosyltransferase: hpt.
- Dimethylallyl diphosphate <=> tRNA containing 6-isopentenyladenosine. Dimethylallyl diphosphate + tRNA adenine <=> Diphosphate + tRNA containing 6-isopentenyladenosine (R01122, EC 2.5.1.75). Catalysed by tRNA dimethylallyltransferase: miaA (J2J98_14075).
- 3-Methyl-2-oxobutanoic acid <=> [Dihydrolipoyllysine-residue (2-methylpropanoyl)transferase] S-(2-methylpropanoyl)dihydrolipoyllysine. 3-Methyl-2-oxobutanoic acid + Enzyme N6-(lipoyl)lysine <=> [Dihydrolipoyllysine-residue (2-methylpropanoyl)transferase] S-(2-methylpropanoyl)dihydrolipoyllysine + CO2 (R01701, EC 1.2.4.4). Catalysed by 2-oxoisovalerate dehydrogenase E1 component subunit alpha: J2J98_28090; 2-oxoisovalerate dehydrogenase E1 component subunit beta: J2J98_28095.
- 2-Oxobutanoate <=> 2-(alpha-Hydroxypropyl)thiamine diphosphate. 2-Oxobutanoate + Thiamin diphosphate <=> 2-(alpha-Hydroxypropyl)thiamine diphosphate + CO2 (R10996, EC 1.2.4.4). Catalysed by 2-oxoisovalerate dehydrogenase E1 component subunit alpha: J2J98_28090; 2-oxoisovalerate dehydrogenase E1 component subunit beta: J2J98_28095.
- 2-(alpha-Hydroxypropyl)thiamine diphosphate <=> Enzyme N6-(S-propyldihydrolipoyl)lysine. 2-(alpha-Hydroxypropyl)thiamine diphosphate + Enzyme N6-(lipoyl)lysine <=> Enzyme N6-(S-propyldihydrolipoyl)lysine + Thiamin diphosphate (R10997, EC 1.2.4.4). Catalysed by 2-oxoisovalerate dehydrogenase E1 component subunit alpha: J2J98_28090; 2-oxoisovalerate dehydrogenase E1 component subunit beta: J2J98_28095.
- (S)-3-Methyl-2-oxopentanoic acid <=> [Dihydrolipoyllysine-residue (2-methylpropanoyl)transferase] S-(2-methylbutanoyl)dihydrolipoyllysine. (S)-3-Methyl-2-oxopentanoic acid + Enzyme N6-(lipoyl)lysine <=> [Dihydrolipoyllysine-residue (2-methylpropanoyl)transferase] S-(2-methylbutanoyl)dihydrolipoyllysine + CO2 (R04225, EC 1.2.4.4). Catalysed by 2-oxoisovalerate dehydrogenase E1 component subunit alpha: J2J98_28090; 2-oxoisovalerate dehydrogenase E1 component subunit beta: J2J98_28095.
- (S)-2-Methylbutanoyl-CoA <=> [Dihydrolipoyllysine-residue (2-methylpropanoyl)transferase] S-(2-methylbutanoyl)dihydrolipoyllysine. (S)-2-Methylbutanoyl-CoA + Enzyme N6-(dihydrolipoyl)lysine <=> CoA + [Dihydrolipoyllysine-residue (2-methylpropanoyl)transferase] S-(2-methylbutanoyl)dihydrolipoyllysine (R03174, EC 2.3.1.168). Catalysed by 2-oxoisovalerate dehydrogenase E2 component (dihydrolipoyl transacylase): J2J98_28100.
- alpha-D-Glucose <=> D-Fructose (R00878, EC 5.3.1.5). Catalysed by xylose isomerase: xylA (J2J98_18575).
- D-Fructose <=> D-Fructose 6-phosphate. ATP + D-Fructose <=> ADP + D-Fructose 6-phosphate (R00760, EC 2.7.1.4). Catalysed by fructokinase: J2J98_02315.
- D-Fructose 1-phosphate <=> Glycerone phosphate. D-Fructose 1-phosphate <=> Glycerone phosphate + D-Glyceraldehyde (R02568, EC 4.1.2.13). Catalysed by fructose-bisphosphate aldolase, class I: J2J98_17780, J2J98_21255.
- D-Mannose <=> D-Mannose 6-phosphate. Protein N(pi)-phospho-L-histidine + D-Mannose <=> Protein histidine + D-Mannose 6-phosphate (R02630, EC 2.7.1.191). Catalysed by mannose PTS system EIIA component: J2J98_00165.
- alpha-D-Glucose <=> beta-D-Glucose (R01602, EC 5.1.3.3). Catalysed by aldose 1-epimerase: J2J98_18805, J2J98_20520.
- beta-D-Glucose <=> beta-D-Glucose 6-phosphate. ATP + beta-D-Glucose <=> ADP + beta-D-Glucose 6-phosphate (R01600, EC 2.7.1.2). Catalysed by glucokinase: J2J98_00875.
- alpha-D-Glucose <=> Dextrin. Dextrin + H2O <=> D-Glucose + Dextrin (R01791, EC 3.2.1.10, 3.2.1.3). Catalysed by glucoamylase: J2J98_22815; oligo-1,6-glucosidase: J2J98_16585.
- CTP <=> CMP. CTP + H2O <=> CMP + Diphosphate (R00515, EC 3.6.1.9, 3.6.1.-). Catalysed by nucleoside triphosphate diphosphatase: mazG; nucleoside triphosphate pyrophosphatase: J2J98_00015, J2J98_02840.
- CMP <=> Cytidine. CMP + H2O <=> Cytidine + Orthophosphate (R00511, EC 3.1.3.5). Catalysed by 5'/3'-nucleotidase: surE; 5'-nucleotidase / UDP-sugar diphosphatase: J2J98_18085.
- Cytidine <=> Uridine. Cytidine + H2O <=> Uridine + Ammonia (R01878, EC 3.5.4.5). Catalysed by cytidine deaminase: J2J98_00970.
- Uracil <=> Cytosine. Cytosine + H2O <=> Uracil + Ammonia (R00974, EC 3.5.4.1). Catalysed by cytosine/creatinine deaminase: J2J98_28495, J2J98_30085.
- Uracil <=> Pseudouridine 5'-phosphate. Uracil + D-Ribose 5-phosphate <=> Pseudouridine 5'-phosphate + H2O (R01055, EC 4.2.1.70). Catalysed by pseudouridylate synthase: J2J98_11655.
- CDP <=> CMP. ATP + CMP <=> ADP + CDP (R00512, EC 2.7.4.25). Catalysed by CMP/dCMP kinase: J2J98_00495.
- dCTP <=> dUTP. dCTP + H2O <=> dUTP + Ammonia (R02325, EC 3.5.4.13). Catalysed by dCTP deaminase: J2J98_02540.
- dUDP <=> dUMP. ATP + dUMP <=> ADP + dUDP (R02098, EC 2.7.4.9). Catalysed by dTMP kinase: J2J98_10760.
- L-Lysine <=> (3S)-3,6-Diaminohexanoate (R00461, EC 5.4.3.2). Catalysed by lysine 2,3-aminomutase: J2J98_20555, J2J98_26410.
- D-Lysine <=> 6-Amino-2-oxohexanoate. D-Lysine + 2-Oxo acid <=> 6-Amino-2-oxohexanoate + D-Amino acid (R02851, EC 2.6.1.21). Catalysed by D-alanine transaminase: J2J98_10100.
- Cadaverine <=> 5-Aminopentanal. Cadaverine + H2O + Oxygen <=> 5-Aminopentanal + Ammonia + Hydrogen peroxide (R06740, EC 1.4.3.21). Catalysed by primary-amine oxidase: J2J98_22585.
- L-Serine <=> Dehydroalanine. L-Serine <=> Dehydroalanine + H2O (R00590, EC 4.3.1.17). Catalysed by L-serine dehydratase: J2J98_11115; L-serine/L-threonine ammonia-lyase: J2J98_20805.
- L-Serine <=> 5,10-Methylenetetrahydromethanopterin. L-Serine + 5,6,7,8-Tetrahydromethanopterin <=> 5,10-Methylenetetrahydromethanopterin + Glycine + H2O (R09099, EC 2.1.2.1). Catalysed by glycine hydroxymethyltransferase: J2J98_07520.
- D-Glycerate <=> 2-Hydroxy-3-oxopropanoate. D-Glycerate + NAD+ <=> 2-Hydroxy-3-oxopropanoate + NADH + H+ (R01745, EC 1.1.1.60). Catalysed by 2-hydroxy-3-oxopropionate reductase: J2J98_21375.
- D-Glycerate <=> 2-Hydroxy-3-oxopropanoate. D-Glycerate + NADP+ <=> 2-Hydroxy-3-oxopropanoate + NADPH + H+ (R01747, EC 1.1.1.60). Catalysed by 2-hydroxy-3-oxopropionate reductase: J2J98_21375.
- N-Acetyl-D-glucosamine <=> N-Acetyl-alpha-D-glucosamine 1-phosphate. N-Acetyl-D-glucosamine + ATP <=> N-Acetyl-alpha-D-glucosamine 1-phosphate + ADP (R08968, EC 2.7.1.162, 2.7.1.-). Catalysed by N-acetylmuramate 1-kinase: tsaE.
- Chitobiose <=> N-Acetyl-D-glucosamine. Chitobiose + H2O <=> 2 N-Acetyl-D-glucosamine (R00022, EC 3.2.1.52). Catalysed by beta-N-acetylhexosaminidase: nagZ (J2J98_09215), J2J98_25450; hexosaminidase: J2J98_18775, J2J98_25725.
- Uroporphyrinogen I <=> Coproporphyrinogen I. Uroporphyrinogen I <=> Coproporphyrinogen I + 4 CO2 (R04972, EC 4.1.1.37). Catalysed by uroporphyrinogen decarboxylase: J2J98_00005.
- Heme <=> Heme O. Heme + H2O + trans,trans-Farnesyl diphosphate <=> Heme O + Diphosphate (R07411, EC 2.5.1.141). Catalysed by heme o synthase: J2J98_04720.
- Heme O <=> Heme A. Heme O + H2O + 2 Acceptor <=> Heme A + 2 Reduced acceptor (R07412, EC 1.17.99.9). Catalysed by heme a synthase: J2J98_07775.
- Hydroxyproline <=> L-1-Pyrroline-3-hydroxy-5-carboxylate. Hydroxyproline + NAD+ <=> L-1-Pyrroline-3-hydroxy-5-carboxylate + NADH + H+ (R03291, EC 1.5.1.2). Catalysed by pyrroline-5-carboxylate reductase: J2J98_15205, J2J98_22875.
- Hydroxyproline <=> L-1-Pyrroline-3-hydroxy-5-carboxylate. Hydroxyproline + NADP+ <=> L-1-Pyrroline-3-hydroxy-5-carboxylate + NADPH + H+ (R03293, EC 1.5.1.2). Catalysed by pyrroline-5-carboxylate reductase: J2J98_15205, J2J98_22875.
- alpha-D-Ribose 1-phosphate <=> D-Ribose 5-phosphate (R01057, EC 5.4.2.2, 5.4.2.7). Catalysed by phosphoglucomutase: J2J98_18300; phosphopentomutase: J2J98_01005.
- UMP <=> UTP. UTP + H2O <=> UMP + Diphosphate (R00662, EC 3.6.1.9, 3.6.1.-). Catalysed by nucleoside triphosphate diphosphatase: mazG; nucleoside triphosphate pyrophosphatase: J2J98_00015, J2J98_02840.
- UMP <=> Uridine. UMP + H2O <=> Uridine + Orthophosphate (R00963, EC 3.1.3.5). Catalysed by 5'/3'-nucleotidase: surE; 5'-nucleotidase / UDP-sugar diphosphatase: J2J98_18085.
- UMP <=> Uracil. UMP + Diphosphate <=> Uracil + 5-Phospho-alpha-D-ribose 1-diphosphate (R00966, EC 2.4.2.9). Catalysed by uracil phosphoribosyltransferase: upp (J2J98_00995).
- Thiamin diphosphate <=> Thiamin triphosphate. Thiamin diphosphate + ADP <=> Thiamin triphosphate + AMP (R11319, EC 2.7.4.3). Catalysed by adenylate kinase: J2J98_08450.
- Inositol 1-phosphate <=> myo-Inositol. Inositol 1-phosphate + H2O <=> myo-Inositol + Orthophosphate (R01185, EC 3.1.3.25). Catalysed by myo-inositol-1(or 4)-monophosphatase: J2J98_04130, J2J98_17850, J2J98_29145, J2J98_30125.
- myo-Inositol <=> 2,4,6/3,5-Pentahydroxycyclohexanone. myo-Inositol + NAD+ <=> 2,4,6/3,5-Pentahydroxycyclohexanone + NADH + H+ (R01183, EC 1.1.1.18). Catalysed by myo-inositol 2-dehydrogenase / D-chiro-inositol 1-dehydrogenase: iolG (J2J98_15940).
- 2,4,6/3,5-Pentahydroxycyclohexanone <=> 3D-3,5/4-Trihydroxycyclohexane-1,2-dione. 2,4,6/3,5-Pentahydroxycyclohexanone <=> 3D-3,5/4-Trihydroxycyclohexane-1,2-dione + H2O (R02782, EC 4.2.1.44). Catalysed by inosose dehydratase: iolE (J2J98_06705), iolE (J2J98_22795).
- 3D-3,5/4-Trihydroxycyclohexane-1,2-dione <=> 5-Deoxy-D-glucuronate. 3D-3,5/4-Trihydroxycyclohexane-1,2-dione + H2O <=> 5-Deoxy-D-glucuronate (R08603, EC 3.7.1.22). Catalysed by 3D-(3,5/4)-trihydroxycyclohexane-1,2-dione acylhydrolase (decyclizing): iolD (J2J98_06710).
- 5-Deoxy-D-glucuronate <=> 2-Deoxy-5-keto-D-gluconic acid (R08503, EC 5.3.1.30). Catalysed by 5-deoxy-glucuronate isomerase: iolB (J2J98_06700).
- Menaquinone <=> Menaquinol. Menaquinone + H+ + NADH <=> Menaquinol + NAD+ (R02964, EC 1.6.5.2). Catalysed by NAD(P)H dehydrogenase (quinone): J2J98_01380; NAD(P)H dehydrogenase (quinone): wrbA (J2J98_08870); NAD(P)H dehydrogenase (quinone): J2J98_13940.
- 4-Hydroxybenzoate <=> 3,4-Dihydroxybenzoate. 4-Hydroxybenzoate + Oxygen + NADPH + H+ <=> 3,4-Dihydroxybenzoate + NADP+ + H2O (R01298, EC 1.14.13.2). Catalysed by p-hydroxybenzoate 3-monooxygenase: pobA (J2J98_17455).
- 2-Polyprenyl-6-methoxyphenol <=> 2-Polyprenyl-6-methoxy-1,4-benzoquinone. 2-Polyprenyl-6-methoxyphenol + Oxygen <=> 2-Polyprenyl-6-methoxy-1,4-benzoquinone + H2O (R08773, EC 1.14.13.-). Catalysed by 2-octaprenyl-6-methoxyphenol hydroxylase: J2J98_10145.
- 2-Polyprenyl-6-methoxy-1,4-benzoquinone <=> 2-Polyprenyl-3-methyl-6-methoxy-1,4-benzoquinone. 2-Polyprenyl-6-methoxy-1,4-benzoquinone + S-Adenosyl-L-methionine <=> 2-Polyprenyl-3-methyl-6-methoxy-1,4-benzoquinone + S-Adenosyl-L-homocysteine (R08774). Catalysed by demethylmenaquinone methyltransferase / 2-methoxy-6-polyprenyl-1,4-benzoquinol methylase: ubiE.
- Links Ubiquinol and Ubiquinone. 2 Ubiquinol + Oxygen + 8 H+ <=> 2 Ubiquinone + 2 H2O + 8 H+ (R11335, EC 7.1.1.3). Catalysed by cytochrome o ubiquinol oxidase subunit II: cyoA (J2J98_24125); cytochrome o ubiquinol oxidase subunit I: cyoB (J2J98_24120).
- meso-2,6-Diaminoheptanedioate <=> UDP-N-acetylmuramoyl-L-alanyl-gamma-D-glutamyl-meso-2,6-diaminopimelate. ATP + UDP-N-acetylmuramoyl-L-alanyl-D-glutamate + meso-2,6-Diaminoheptanedioate <=> ADP + Orthophosphate + UDP-N-acetylmuramoyl-L-alanyl-gamma-D-glutamyl-meso-2,6-diaminopimelate (R02788, EC 6.3.2.13). Catalysed by UDP-N-acetylmuramoyl-L-alanyl-D-glutamate--2,6-diaminopimelate ligase: J2J98_14380.
- UDP-N-acetylmuramoyl-L-alanyl-gamma-D-glutamyl-meso-2,6-diaminopimelate <=> UDP-N-acetylmuramoyl-L-alanyl-D-glutamyl-6-carboxy-L-lysyl-D-alanyl-D-alanine. ATP + UDP-N-acetylmuramoyl-L-alanyl-gamma-D-glutamyl-meso-2,6-diaminopimelate + D-Alanyl-D-alanine <=> ADP + Orthophosphate + UDP-N-acetylmuramoyl-L-alanyl-D-glutamyl-6-carboxy-L-lysyl-D-alanyl-D-alanine (R04617, EC 6.3.2.10). Catalysed by UDP-N-acetylmuramoyl-tripeptide--D-alanyl-D-alanine ligase: J2J98_14375.
- UDP-N-acetylmuramoyl-L-alanyl-D-glutamyl-6-carboxy-L-lysyl-D-alanyl-D-alanine <=> Undecaprenyl-diphospho-N-acetylmuramoyl-L-alanyl-D-glutamyl-meso-2,6-diaminopimeloyl-D-alanyl-D-alanine. UDP-N-acetylmuramoyl-L-alanyl-D-glutamyl-6-carboxy-L-lysyl-D-alanyl-D-alanine + di-trans,poly-cis-Undecaprenyl phosphate <=> UMP + Undecaprenyl-diphospho-N-acetylmuramoyl-L-alanyl-D-glutamyl-meso-2,6-diaminopimeloyl-D-alanyl-D-alanine (R05630, EC 2.7.8.13). Catalysed by phospho-N-acetylmuramoyl-pentapeptide-transferase: J2J98_14370.
- UDP-glucose <=> D-Glucose 1-phosphate. UDP-glucose + H2O <=> UMP + D-Glucose 1-phosphate (R00287, EC 3.6.1.9). Catalysed by nucleoside triphosphate diphosphatase: mazG.
- Sucrose <=> D-Glucose + D-Fructose. Sucrose + H2O <=> D-Fructose + D-Glucose (R00801, EC 3.2.1.10, 3.2.1.20, 3.2.1.26). Catalysed by oligo-1,6-glucosidase: J2J98_16585; alpha-glucosidase: J2J98_03490, J2J98_15585; beta-fructofuranosidase: J2J98_21985, J2J98_25550.
- UDP-glucose <=> alpha,alpha'-Trehalose 6-phosphate. UDP-glucose + alpha-D-Glucose 6-phosphate <=> UDP + alpha,alpha'-Trehalose 6-phosphate (R02737, EC 2.4.1.15). Catalysed by trehalose 6-phosphate synthase: otsA (J2J98_02320).
- alpha,alpha'-Trehalose 6-phosphate <=> alpha,alpha-Trehalose. alpha,alpha'-Trehalose 6-phosphate + H2O <=> alpha,alpha-Trehalose + Orthophosphate (R02778, EC 3.1.3.12). Catalysed by trehalose 6-phosphate phosphatase: otsB (J2J98_29130).
- UDP-glucose <=> Cellulose. UDP-glucose + Cellulose <=> UDP + Cellulose (R02889, EC 2.4.1.12). Catalysed by cellulose synthase (UDP-forming): bcsA (J2J98_07655).
- Cellobiose <=> D-Glucose. Cellobiose + H2O <=> 2 D-Glucose (R00306, EC 3.2.1.21). Catalysed by beta-glucosidase: J2J98_22675; beta-glucosidase: J2J98_18535.
- Cellulose <=> Cellodextrin. Cellulose + H2O <=> Cellulose + Cellodextrin (R11307, EC 3.2.1.4). Catalysed by endoglucanase: J2J98_00365, J2J98_01150.
- Cellodextrin <=> Cellobiose. Cellodextrin + (n-2) H2O <=> (n-2) D-Glucose + Cellobiose (R02887, EC 3.2.1.21). Catalysed by beta-glucosidase: J2J98_22675; beta-glucosidase: J2J98_18535.
- Cellodextrin <=> Cellobiose (R11308, EC 3.2.1.4). Catalysed by endoglucanase: J2J98_00365, J2J98_01150.
- beta-D-Glucoside <=> D-Glucose. beta-D-Glucoside + H2O <=> D-Glucose + ROH (R03527, EC 3.2.1.21). Catalysed by beta-glucosidase: J2J98_22675; beta-glucosidase: J2J98_18535.
- D-Glucuronolactone <=> D-Glucarate. D-Glucuronolactone + NAD+ + 2 H2O <=> D-Glucarate + NADH + H+ (R02957, EC 1.2.1.3). Catalysed by aldehyde dehydrogenase (NAD+): J2J98_08845, J2J98_23265.
- 5-Dehydro-4-deoxy-D-glucarate <=> 2,5-Dioxopentanoate. 5-Dehydro-4-deoxy-D-glucarate <=> 2,5-Dioxopentanoate + H2O + CO2 (R02279, EC 4.2.1.41). Catalysed by 5-dehydro-4-deoxyglucarate dehydratase: kdgD (J2J98_10305).
- 3-Dehydro-L-gulonate <=> 3-Dehydro-L-gulonate 6-phosphate. 3-Dehydro-L-gulonate + ATP <=> 3-Dehydro-L-gulonate 6-phosphate + ADP (R07127, EC 2.7.1.53). Catalysed by L-xylulokinase: J2J98_21320, J2J98_23760.
- L-Xylulose <=> L-Xylulose 5-phosphate. ATP + L-Xylulose <=> ADP + L-Xylulose 5-phosphate (R01901, EC 2.7.1.53). Catalysed by L-xylulokinase: J2J98_21320, J2J98_23760.
- L-Arabinonate <=> 2-Dehydro-3-deoxy-L-arabinonate. L-Arabinonate <=> 2-Dehydro-3-deoxy-L-arabinonate + H2O (R02522, EC 4.2.1.25). Catalysed by L-arabonate dehydrase: J2J98_15890.
- O-Succinyl-L-homoserine <=> L-Homocysteine. O-Succinyl-L-homoserine + Hydrogen sulfide <=> L-Homocysteine + Succinate (R01288, EC 2.5.1.-). Catalysed by O-succinylhomoserine sulfhydrylase: J2J98_02535.
- Indolepyruvate <=> Indole-3-acetaldehyde. Indolepyruvate <=> Indole-3-acetaldehyde + CO2 (R01974, EC 4.1.1.74). Catalysed by indolepyruvate decarboxylase: J2J98_22780.
- Indole-3-acetaldehyde <=> Indole-3-acetate. Indole-3-acetaldehyde + NAD+ + H2O <=> Indole-3-acetate + NADH + H+ (R02678, EC 1.2.1.3). Catalysed by aldehyde dehydrogenase (NAD+): J2J98_08845, J2J98_23265.
- (Indol-3-yl)acetamide <=> Indole-3-acetate. (Indol-3-yl)acetamide + H2O <=> Indole-3-acetate + Ammonia (R03096, EC 3.5.1.4). Catalysed by amidase: J2J98_29885, J2J98_30065.
- (Indol-3-yl)acetamide <=> 3-Indoleacetonitrile. (Indol-3-yl)acetamide <=> 3-Indoleacetonitrile + H2O (R04020, EC 4.2.1.84). Catalysed by nitrile hydratase subunit alpha: nthA (J2J98_14020); nitrile hydratase subunit beta: nthB (J2J98_14015).
- 3-Indoleacetonitrile <=> Indole-3-acetate. 3-Indoleacetonitrile + 2 H2O <=> Indole-3-acetate + Ammonia (R03093, EC 3.5.5.1). Catalysed by nitrilase: J2J98_26875.
- 3-Oxoadipyl-CoA <=> 3-Oxoadipate. Succinyl-CoA + 3-Oxoadipate <=> Succinate + 3-Oxoadipyl-CoA (R02990, EC 2.8.3.6). Catalysed by 3-oxoadipate CoA-transferase, alpha subunit: J2J98_24735; 3-oxoadipate CoA-transferase, beta subunit: J2J98_24740.
- 3-Hydroxyanthranilate <=> Cinnavalininate. 2 3-Hydroxyanthranilate + 4 Oxygen <=> Cinnavalininate + 2 Superoxide + 2 Hydrogen peroxide + 2 H+ (R02670, EC 1.11.1.21). Catalysed by catalase-peroxidase: katG.
- Nicotinate D-ribonucleotide <=> Nicotinate. Nicotinate D-ribonucleotide + Diphosphate + ADP + Orthophosphate <=> Nicotinate + 5-Phospho-alpha-D-ribose 1-diphosphate + ATP + H2O + H+ (R01724, EC 6.3.4.21). Catalysed by nicotinate phosphoribosyltransferase: pncB (J2J98_00920).
- Nicotinate <=> Nicotinamide. Nicotinamide + H2O <=> Nicotinate + Ammonia (R01268, EC 3.5.1.19). Catalysed by nicotinamidase/pyrazinamidase: pncA (J2J98_14220).
- Nicotinate D-ribonucleotide <=> Deamino-NAD+. Deamino-NAD+ + H2O <=> AMP + Nicotinate D-ribonucleotide (R03004, EC 3.6.1.22, 3.6.1.9). Catalysed by NAD+ diphosphatase: nudC (J2J98_00655); nucleoside triphosphate diphosphatase: mazG.
